One subsystem of Path2Models BMID000000142336, a genome-scale metabolic model of Anaerobaculum mobile (strain ATCC BAA-54 / DSM 13181 / NGA): 7 reactions and 4 genes.
The model assigns no subsystems; reactions are grouped by the KEGG pathway of their KEGG reaction, so a group may be only a fragment of its pathway. Arrows are two-way because the pipeline did not curate directions.

1. L-Glutamate:ammonia ligase (ADP-forming), EC 6.3.1.2
   H(+) + L-glutamine zwitterion + ADP + phosphate <-> NH4(+) + ATP + L-glutamate  (intracellular)
   Genes: Anamo_1697

2. L-glutamate:NAD+ oxidoreductase (deaminating), EC 1.4.1.2, 1.4.1.3, 1.4.1.4
   H2O + NAD(+) + L-glutamate <-> H(+) + NADH(2-) + NH4(+) + 2-oxoglutarate  (intracellular)
   Genes: Anamo_2049 or Anamo_1416

3. L-Glutamate:NADP+ oxidoreductase (deaminating), EC 1.4.1.13, 1.4.1.2, 1.4.1.3, 1.4.1.4
   H2O + NADP(+) + L-glutamate <-> H(+) + NH4(+) + 2-oxoglutarate + NADPH  (intracellular)
   Genes: Anamo_2049 or Anamo_1416

4. L-glutamate:NAD+ oxidoreductase (transaminating), EC 1.4.1.14
   H(+) + NADH(2-) + 2-oxoglutarate + L-glutamine zwitterion <-> NAD(+) + 2 L-glutamate  (intracellular)
   Genes: Anamo_1416 or Anamo_2049

5. L-Glutamate:NADP+ oxidoreductase (transaminating), EC 1.4.1.13
   H(+) + 2-oxoglutarate + L-glutamine zwitterion + NADPH <-> NADP(+) + 2 L-glutamate  (intracellular)
   Genes: Anamo_1416 or Anamo_2049

6. Carbon-dioxide:ammonia ligase (ADP-forming,carbamate-phosphorylating), EC 6.3.4.16
   3 H(+) + carbamoyl phosphate(2-) + 2 ADP + phosphate <-> CO(2) + NH4(+) + H2O + 2 ATP  (intracellular)
   Genes: Anamo_1417

7. ATP:carbamate phosphotransferase, EC 2.7.2.2, 6.3.4.16
   ATP + carbamate <-> carbamoyl phosphate(2-) + ADP  (intracellular)
   Genes: Anamo_1417

Subsystem: Nitrogen metabolism